Path2Models BMID000000140351: D-Alanine metabolism
Organism: Rhodothermus marinus (strain ATCC 43812 / DSM 4252 / R-10)
2 reactions and 10 genes.
The model assigns no subsystems; reactions are grouped by the KEGG pathway of their KEGG reaction, so a group may be only a fragment of its pathway. Arrows are two-way because the pipeline did not curate directions.

- H(+) + D-alanyl-D-alanine + ADP + phosphate <-> 2 D-alanine zwitterion + ATP in the intracellular. D-alanine:D-alanine ligase (ADP-forming) (EC 6.3.2.4), encoded by Rmar_0135 or Rmar_0998 or MetaCyc_GJJ8_140_MONOMER or MetaCyc_GJJ8_1018_MONOMER. KEGG R01150.
- D-alanine zwitterion <-> L-alanine zwitterion in the intracellular. alanine racemase (EC 5.1.1.1), encoded by Rmar_0994 or MetaCyc_GJJ8_365_MONOMER or MetaCyc_GJJ8_1014_MONOMER or MetaCyc_GJJ8_1364_MONOMER or MetaCyc_GJJ8_1558_MONOMER or MetaCyc_GJJ8_2840_MONOMER. KEGG R00401.